One subsystem of ecModel (SysBioChalmers/EnzymeConstrained_humanModels), a genome-scale metabolic model of Homo sapiens: 3590 reactions and 330 genes (part 6 of 15).

1224. 3-Dehydrochenodeoxycholic acid ABC bile acid transporter
   ATP [cytosol] + H2O [cytosol] + 3-Dehydrochenodeoxychollyc acid; 7oxo-3alpha-hydroxy-5beta-cholan-24-oic acid [cytosol] -> ADP [cytosol] + H+ [cytosol] + Pi [cytosol] + 3-Dehydrochenodeoxychollyc acid; 7oxo-3alpha-hydroxy-5beta-cholan-24-oic acid [extracellular]
   Genes: ABCC4

1225. 3-Dehydrocholic acid  transport via bicarbonate countertransport (reversible)
   HCO3- [extracellular] + 3-Dehydrocholic acid; 3oxo-7alpha,12alpha-Dihydroxy-5beta-cholan-24-oic acid [cytosol] -> HCO3- [cytosol] + 3-Dehydrocholic acid; 3oxo-7alpha,12alpha-Dihydroxy-5beta-cholan-24-oic acid [extracellular]
   Genes: SLC51A

1226. 3-Dehydrocholic acid  transport via bicarbonate countertransport
   HCO3- [cytosol] + 3-Dehydrocholic acid; 3oxo-7alpha,12alpha-Dihydroxy-5beta-cholan-24-oic acid [extracellular] -> HCO3- [extracellular] + 3-Dehydrocholic acid; 3oxo-7alpha,12alpha-Dihydroxy-5beta-cholan-24-oic acid [cytosol]
   Genes: SLC51A

1227. 3-Dehydrocholic acid  ABC bile acid transporter
   ATP [cytosol] + H2O [cytosol] + 3-Dehydrocholic acid; 3oxo-7alpha,12alpha-Dihydroxy-5beta-cholan-24-oic acid [cytosol] -> ADP [cytosol] + H+ [cytosol] + Pi [cytosol] + 3-Dehydrocholic acid; 3oxo-7alpha,12alpha-Dihydroxy-5beta-cholan-24-oic acid [extracellular]
   Genes: ABCC4

1228. 7-Dehydrochenodeoxycholic acid transport via bicarbonate countertransport (reversible)
   HCO3- [extracellular] + 7-Dehydrochenodeoxycholic acid; 7oxo-3alpha-hydroxy-5beta-cholan-24-oic acid [cytosol] -> HCO3- [cytosol] + 7-Dehydrochenodeoxycholic acid; 7oxo-3alpha-hydroxy-5beta-cholan-24-oic acid [extracellular]
   Genes: SLC51A

1229. 7-Dehydrochenodeoxycholic acid transport via bicarbonate countertransport
   HCO3- [cytosol] + 7-Dehydrochenodeoxycholic acid; 7oxo-3alpha-hydroxy-5beta-cholan-24-oic acid [extracellular] -> HCO3- [extracellular] + 7-Dehydrochenodeoxycholic acid; 7oxo-3alpha-hydroxy-5beta-cholan-24-oic acid [cytosol]
   Genes: SLC51A

1230. 7-Dehydrochenodeoxycholic acid ABC bile acid transporter
   ATP [cytosol] + H2O [cytosol] + 7-Dehydrochenodeoxycholic acid; 7oxo-3alpha-hydroxy-5beta-cholan-24-oic acid [cytosol] -> ADP [cytosol] + H+ [cytosol] + Pi [cytosol] + 7-Dehydrochenodeoxycholic acid; 7oxo-3alpha-hydroxy-5beta-cholan-24-oic acid [extracellular]
   Genes: ABCC4

1231. 7-Dehydrocholic acid transport via bicarbonate countertransport (reversible)
   HCO3- [extracellular] + 7-Dehydrocholic acid; 7-Oxodeoxycholic acid; 7oxo-3alpha,12alpha-Dihydroxy-5beta-cholan-24-oic acid [cytosol] -> HCO3- [cytosol] + 7-Dehydrocholic acid; 7-Oxodeoxycholic acid; 7oxo-3alpha,12alpha-Dihydroxy-5beta-cholan-24-oic acid [extracellular]
   Genes: SLC51A

1232. 7-Dehydrocholic acid transport via bicarbonate countertransport
   HCO3- [cytosol] + 7-Dehydrocholic acid; 7-Oxodeoxycholic acid; 7oxo-3alpha,12alpha-Dihydroxy-5beta-cholan-24-oic acid [extracellular] -> HCO3- [extracellular] + 7-Dehydrocholic acid; 7-Oxodeoxycholic acid; 7oxo-3alpha,12alpha-Dihydroxy-5beta-cholan-24-oic acid [cytosol]
   Genes: SLC51A

1233. 7-Dehydrocholic acid ABC bile acid transporter
   ATP [cytosol] + H2O [cytosol] + 7-Dehydrocholic acid; 7-Oxodeoxycholic acid; 7oxo-3alpha,12alpha-Dihydroxy-5beta-cholan-24-oic acid [cytosol] -> ADP [cytosol] + H+ [cytosol] + Pi [cytosol] + 7-Dehydrocholic acid; 7-Oxodeoxycholic acid; 7oxo-3alpha,12alpha-Dihydroxy-5beta-cholan-24-oic acid [extracellular]
   Genes: ABCC4

1234. Cholic acid 3-sulfate transport via bicarbonate countertransport (reversible)
   HCO3- [extracellular] + Cholic acid 3-sulfate [cytosol] -> HCO3- [cytosol] + Cholic acid 3-sulfate [extracellular]
   Genes: SLCO1B3

1235. Cholic acid 3-sulfate transport via bicarbonate countertransport
   HCO3- [cytosol] + Cholic acid 3-sulfate [extracellular] -> HCO3- [extracellular] + Cholic acid 3-sulfate [cytosol]
   Genes: SLCO1B3

1236. Cholic acid 3-sulfate ABC bile acid transporter
   ATP [cytosol] + H2O [cytosol] + Cholic acid 3-sulfate [cytosol] -> ADP [cytosol] + H+ [cytosol] + Pi [cytosol] + Cholic acid 3-sulfate [extracellular]
   Genes: ABCG2 or ABCC4

1237. Coprostanol transport via bicarbonate countertransport (reversible)
   HCO3- [extracellular] + Coprostanol [cytosol] -> HCO3- [cytosol] + Coprostanol [extracellular]
   Genes: SLC51A

1238. Coprostanol transport via bicarbonate countertransport
   HCO3- [cytosol] + Coprostanol [extracellular] -> HCO3- [extracellular] + Coprostanol [cytosol]
   Genes: SLC51A

1239. Coprostanol ABC bile acid transporter
   ATP [cytosol] + H2O [cytosol] + Coprostanol [cytosol] -> ADP [cytosol] + H+ [cytosol] + Pi [cytosol] + Coprostanol [extracellular]
   Genes: ABCC4

1240. Deoxycholic acid 3-sulfate transport via bicarbonate countertransport (reversible)
   HCO3- [extracellular] + Deoxycholic acid 3-sulfate [cytosol] -> HCO3- [cytosol] + Deoxycholic acid 3-sulfate [extracellular]
   Genes: SLCO1B3

1241. Deoxycholic acid 3-sulfate transport via bicarbonate countertransport
   HCO3- [cytosol] + Deoxycholic acid 3-sulfate [extracellular] -> HCO3- [extracellular] + Deoxycholic acid 3-sulfate [cytosol]
   Genes: SLCO1B3

1242. Deoxycholic acid 3-sulfate ABC bile acid transporter
   ATP [cytosol] + H2O [cytosol] + Deoxycholic acid 3-sulfate [cytosol] -> ADP [cytosol] + H+ [cytosol] + Pi [cytosol] + Deoxycholic acid 3-sulfate [extracellular]
   Genes: ABCG2 or ABCC4

1243. Glycocholic acid 3-sulfate transport via bicarbonate countertransport (reversible)
   HCO3- [extracellular] + Glycocholic acid 3-sulfate [cytosol] -> HCO3- [cytosol] + Glycocholic acid 3-sulfate [extracellular]
   Genes: SLCO1B3

1244. Glycocholic acid 3-sulfate transport via bicarbonate countertransport
   HCO3- [cytosol] + Glycocholic acid 3-sulfate [extracellular] -> HCO3- [extracellular] + Glycocholic acid 3-sulfate [cytosol]
   Genes: SLCO1B3

1245. Glycocholic acid 3-sulfate ABC bile acid transporter
   ATP [cytosol] + H2O [cytosol] + Glycocholic acid 3-sulfate [cytosol] -> ADP [cytosol] + H+ [cytosol] + Pi [cytosol] + Glycocholic acid 3-sulfate [extracellular]
   Genes: ABCG2 or ABCC4

1246. Glycochenodeoxycholic acid 3-sulfate via bicarbonate countertransport (reversible)
   HCO3- [extracellular] + Glycochenodeoxycholic acid 3-sulfate [cytosol] -> HCO3- [cytosol] + Glycochenodeoxycholic acid 3-sulfate [extracellular]
   Genes: SLCO1B3

1247. Glycochenodeoxycholic acid 3-sulfate via bicarbonate countertransport
   HCO3- [cytosol] + Glycochenodeoxycholic acid 3-sulfate [extracellular] -> HCO3- [extracellular] + Glycochenodeoxycholic acid 3-sulfate [cytosol]
   Genes: SLCO1B3

1248. Glycochenodeoxycholic acid 3-sulfate ABC bile acid transporter
   ATP [cytosol] + H2O [cytosol] + Glycochenodeoxycholic acid 3-sulfate [cytosol] -> ADP [cytosol] + H+ [cytosol] + Pi [cytosol] + Glycochenodeoxycholic acid 3-sulfate [extracellular]
   Genes: ABCG2 or ABCC4

1249. Glycodeoxycholic acid 3-sulfate via bicarbonate countertransport (reversible)
   HCO3- [extracellular] + Glycodeoxycholic acid 3-sulfate [cytosol] -> HCO3- [cytosol] + Glycodeoxycholic acid 3-sulfate [extracellular]
   Genes: SLCO1B3

1250. Glycodeoxycholic acid 3-sulfate via bicarbonate countertransport
   HCO3- [cytosol] + Glycodeoxycholic acid 3-sulfate [extracellular] -> HCO3- [extracellular] + Glycodeoxycholic acid 3-sulfate [cytosol]
   Genes: SLCO1B3

1251. Glycodeoxycholic acid 3-sulfate ABC bile acid transporter
   ATP [cytosol] + H2O [cytosol] + Glycodeoxycholic acid 3-sulfate [cytosol] -> ADP [cytosol] + H+ [cytosol] + Pi [cytosol] + Glycodeoxycholic acid 3-sulfate [extracellular]
   Genes: ABCG2 or ABCC4

1252. Glycoursodeoxycholic acid 3-sulfate via bicarbonate countertransport (reversible)
   HCO3- [extracellular] + Glycoursodeoxycholic acid 3-sulfate [cytosol] -> HCO3- [cytosol] + Glycoursodeoxycholic acid 3-sulfate [extracellular]
   Genes: SLCO1B3

1253. Glycoursodeoxycholic acid 3-sulfate via bicarbonate countertransport
   HCO3- [cytosol] + Glycoursodeoxycholic acid 3-sulfate [extracellular] -> HCO3- [extracellular] + Glycoursodeoxycholic acid 3-sulfate [cytosol]
   Genes: SLCO1B3

1254. Glycoursodeoxycholic acid 3-sulfate ABC bile acid transporter
   ATP [cytosol] + H2O [cytosol] + Glycoursodeoxycholic acid 3-sulfate [cytosol] -> ADP [cytosol] + H+ [cytosol] + Pi [cytosol] + Glycoursodeoxycholic acid 3-sulfate [extracellular]
   Genes: ABCG2 or ABCC4

1255. hyocholic acid transport via bicarbonate countertransport (reversible)
   HCO3- [extracellular] + Hyocholic acid; gamma-Muricholate [cytosol] -> HCO3- [cytosol] + Hyocholic acid; gamma-Muricholate [extracellular]
   Genes: SLC51A

1256. hyocholic acid transport via bicarbonate countertransport
   HCO3- [cytosol] + Hyocholic acid; gamma-Muricholate [extracellular] -> HCO3- [extracellular] + Hyocholic acid; gamma-Muricholate [cytosol]
   Genes: SLC51A

1257. Isochenodeoxycholic acid transport via bicarbonate countertransport (reversible)
   HCO3- [extracellular] + Isochenodeoxycholic acid; 3beta,7alpha-Dihydroxy-5beta-cholanic acid [cytosol] -> HCO3- [cytosol] + Isochenodeoxycholic acid; 3beta,7alpha-Dihydroxy-5beta-cholanic acid [extracellular]
   Genes: SLC51A

1258. Isochenodeoxycholic acid transport via bicarbonate countertransport
   HCO3- [cytosol] + Isochenodeoxycholic acid; 3beta,7alpha-Dihydroxy-5beta-cholanic acid [extracellular] -> HCO3- [extracellular] + Isochenodeoxycholic acid; 3beta,7alpha-Dihydroxy-5beta-cholanic acid [cytosol]
   Genes: SLC51A

1259. Isochenodeoxycholic acid ABC bile acid transporter
   ATP [cytosol] + H2O [cytosol] + Isochenodeoxycholic acid; 3beta,7alpha-Dihydroxy-5beta-cholanic acid [cytosol] -> ADP [cytosol] + H+ [cytosol] + Pi [cytosol] + Isochenodeoxycholic acid; 3beta,7alpha-Dihydroxy-5beta-cholanic acid [extracellular]
   Genes: ABCC4

1260. Isocholic acid transport via bicarbonate countertransport (reversible)
   HCO3- [extracellular] + Isochenodeoxycholic acid; 3beta,7alpha,12alpha-Trihydroxy-5beta-cholanic acid [cytosol] -> HCO3- [cytosol] + Isochenodeoxycholic acid; 3beta,7alpha,12alpha-Trihydroxy-5beta-cholanic acid [extracellular]
   Genes: SLC51A

1261. Isocholic acid transport via bicarbonate countertransport
   HCO3- [cytosol] + Isochenodeoxycholic acid; 3beta,7alpha,12alpha-Trihydroxy-5beta-cholanic acid [extracellular] -> HCO3- [extracellular] + Isochenodeoxycholic acid; 3beta,7alpha,12alpha-Trihydroxy-5beta-cholanic acid [cytosol]
   Genes: SLC51A

1262. Isocholic acid ABC bile acid transporter
   ATP [cytosol] + H2O [cytosol] + Isochenodeoxycholic acid; 3beta,7alpha,12alpha-Trihydroxy-5beta-cholanic acid [cytosol] -> ADP [cytosol] + H+ [cytosol] + Pi [cytosol] + Isochenodeoxycholic acid; 3beta,7alpha,12alpha-Trihydroxy-5beta-cholanic acid [extracellular]
   Genes: ABCC4

1263. Lithocholic acid 3-sulfate transport via bicarbonate countertransport (reversible)
   HCO3- [extracellular] + Lithocholic acid 3-sulfate [cytosol] -> HCO3- [cytosol] + Lithocholic acid 3-sulfate [extracellular]
   Genes: SLCO1B3

1264. Lithocholic acid 3-sulfate transport via bicarbonate countertransport
   HCO3- [cytosol] + Lithocholic acid 3-sulfate [extracellular] -> HCO3- [extracellular] + Lithocholic acid 3-sulfate [cytosol]
   Genes: SLCO1B3

1265. Lithocholic acid 3-sulfate ABC bile acid transporter
   ATP [cytosol] + H2O [cytosol] + Lithocholic acid 3-sulfate [cytosol] -> ADP [cytosol] + H+ [cytosol] + Pi [cytosol] + Lithocholic acid 3-sulfate [extracellular]
   Genes: ABCG2 or ABCC4

1266. Taurocholic acid 3-sulfate transport via bicarbonate countertransport (reversible)
   HCO3- [extracellular] + Taurocholic acid 3-sulfate [cytosol] -> HCO3- [cytosol] + Taurocholic acid 3-sulfate [extracellular]
   Genes: SLCO1B3

1267. HMR_1914
   HCO3- [cytosol] + sulfate [extracellular] -> HCO3- [extracellular] + sulfate [cytosol]
   Genes: SLC26A2 or SLC26A11

1268. Taurochenodeoxycholic acid 3-sulfate transport via bicarbonate countertransport (reversible)
   HCO3- [extracellular] + Taurochenodeoxycholic acid 3-sulfate [cytosol] -> HCO3- [cytosol] + Taurochenodeoxycholic acid 3-sulfate [extracellular]
   Genes: SLCO1B3

1269. HMR_4946
   2 HCO3- [cytosol] + sulfate [extracellular] -> 2 HCO3- [extracellular] + sulfate [cytosol]
   Genes: SLC26A2 or SLC26A11

1270. Taurodeoxycholic acid 3-sulfate transport via bicarbonate countertransport (reversible)
   HCO3- [extracellular] + Taurodeoxycholic acid 3-sulfate [cytosol] -> HCO3- [cytosol] + Taurodeoxycholic acid 3-sulfate [extracellular]
   Genes: SLCO1B3

1271. HMR_5432
   HCO3- [cytosol] + Na+ [cytosol] -> HCO3- [extracellular] + Na+ [extracellular]
   Genes: SLC4A7

1272. Tauroursodeoxycholic acid 3-sulfate transport via bicarbonate countertransport (reversible)
   HCO3- [extracellular] + Tauroursodeoxycholic acid 3-sulfate [cytosol] -> HCO3- [cytosol] + Tauroursodeoxycholic acid 3-sulfate [extracellular]
   Genes: SLCO1B3

1273. HMR_6096
   HCO3- [cytosol] + thyroxine [extracellular] -> HCO3- [extracellular] + thyroxine [cytosol]
   Genes: SLCO4A1

1274. Ursocholic acid transport via bicarbonate countertransport (reversible)
   HCO3- [extracellular] + Ursocholic acid; 3alpha,7beta,12alpha-Trihydroxy-5beta-cholan-24-oic acid; 3alpha,7beta,12alpha-Trihydroxy-5beta-cholanic acid; 7beta-Hydroxyisocholic acid; 7-Epicholic acid [cytosol] -> HCO3- [cytosol] + Ursocholic acid; 3alpha,7beta,12alpha-Trihydroxy-5beta-cholan-24-oic acid; 3alpha,7beta,12alpha-Trihydroxy-5beta-cholanic acid; 7beta-Hydroxyisocholic acid; 7-Epicholic acid [extracellular]
   Genes: SLC51A

1275. HMR_6098
   HCO3- [cytosol] + triiodothyronine [extracellular] -> HCO3- [extracellular] + triiodothyronine [cytosol]
   Genes: SLCO4A1

1276. Ursodeoxycholic acid 3-sulfate transport via bicarbonate countertransport (reversible)
   HCO3- [extracellular] + Ursodeoxycholic acid 3-sulfate [cytosol] -> HCO3- [cytosol] + Ursodeoxycholic acid 3-sulfate [extracellular]
   Genes: SLCO1B3

1277. HMR_6101
   HCO3- [cytosol] + prostaglandin E2 [extracellular] -> HCO3- [extracellular] + prostaglandin E2 [cytosol]
   Genes: SLCO4A1 or SLCO3A1

1278. Ursodeoxycholic acid transport via bicarbonate countertransport (reversible)
   HCO3- [extracellular] + ursodeoxycholate [cytosol] -> HCO3- [cytosol] + ursodeoxycholate [extracellular]
   Genes: SLC51A

1279. HMR_6111
   glutathionyl-leukotriene C4 [cytosol] + HCO3- [cytosol] + thyroxine [extracellular] -> glutathionyl-leukotriene C4 [extracellular] + HCO3- [extracellular] + thyroxine [cytosol]
   Genes: SLCO1A2 and SLCO1B3

1280. HMR_6055
   thyroxine [cytosol] -> thyroxine [extracellular]
   Genes: SLCO4A1 or SLCO3A1

1281. (reversible)
   thyroxine [extracellular] -> thyroxine [cytosol]
   Genes: SLCO4A1 or SLCO3A1

1282. HMR_6116
   HCO3- [cytosol] + S-glutathionyl-ethacrynic acid [cytosol] + triiodothyronine [extracellular] -> HCO3- [extracellular] + S-glutathionyl-ethacrynic acid [extracellular] + triiodothyronine [cytosol]
   Genes: SLCO1A2 and SLCO1B3

1283. HMR_6131
   estrone 3-sulfate [extracellular] + HCO3- [cytosol] + S-glutathionyl-2-4-dinitrobenzene [cytosol] -> estrone 3-sulfate [cytosol] + HCO3- [extracellular] + S-glutathionyl-2-4-dinitrobenzene [extracellular]
   Genes: SLCO1B1

1284. HMR_6532
   2 chloride [extracellular] + HCO3- [cytosol] -> 2 chloride [cytosol] + HCO3- [extracellular]
   Genes: SLC26A6

1285. HMR_6534
   chloride [extracellular] + 2 HCO3- [cytosol] -> chloride [cytosol] + 2 HCO3- [extracellular]
   Genes: SLC26A2

1286. HMR_7651
   estradiol-17beta 3-glucuronide [extracellular] + HCO3- [cytosol] -> estradiol-17beta 3-glucuronide [cytosol] + HCO3- [extracellular]
   Genes: SLCO4A1

1287. HMR_7650
   ATP [cytosol] + estradiol-17beta 3-glucuronide [cytosol] + H2O [cytosol] -> ADP [cytosol] + estradiol-17beta 3-glucuronide [extracellular] + Pi [cytosol]
   Genes: ABCC4

1288. HMR_7649
   estradiol-17beta 3-glucuronide [cytosol] -> estradiol-17beta 3-glucuronide [endoplasmic reticulum]
   Genes: SLCO4A1

1289. (reversible)
   estradiol-17beta 3-glucuronide [endoplasmic reticulum] -> estradiol-17beta 3-glucuronide [cytosol]
   Genes: SLCO4A1

1290. 17-Beta-D-Glucuronide Transport (ATP-Dependent)
   ATP [cytosol] + estradiol-17beta 3-glucuronide [cytosol] + H2O [cytosol] -> ADP [cytosol] + estradiol-17beta 3-glucuronide [extracellular] + H+ [cytosol] + Pi [cytosol]
   Genes: ABCC4

1291. HMR_7902
   2 HCO3- [cytosol] + oxalate [extracellular] -> 2 HCO3- [extracellular] + oxalate [cytosol]
   Genes: SLC26A2

1292. HMR_6531
   2 chloride [extracellular] + oxalate [cytosol] -> 2 chloride [cytosol] + oxalate [extracellular]
   Genes: SLC26A6

1293. HMR_8736
   oxalate [cytosol] + 2 sulfate [extracellular] -> oxalate [extracellular] + 2 sulfate [cytosol]
   Genes: SLC26A6

1294. HMR_6530
   chloride [extracellular] + 2 sulfate [cytosol] -> chloride [cytosol] + 2 sulfate [extracellular]
   Genes: SLC26A6

1295. HMR_9590
   2 H+ [extracellular] + sulfate [extracellular] -> 2 H+ [cytosol] + sulfate [cytosol]
   Genes: SLC26A2

1296. Transport of Quinolinic Acid
   sulfate [cytosol] + quinolinate [extracellular] -> quinolinate [cytosol] + sulfate [extracellular]
   Genes: SLC22A6

1297. Transport of Quinolinic Acid (reversible)
   quinolinate [cytosol] + sulfate [extracellular] -> sulfate [cytosol] + quinolinate [extracellular]
   Genes: SLC22A6

1298. (reversible)
   succinate [mitochondria] + sulfate [cytosol] -> succinate [cytosol] + sulfate [mitochondria]
   Genes: SLC25A10

1299. HMR_4863
   succinate [cytosol] + sulfate [mitochondria] -> succinate [mitochondria] + sulfate [cytosol]
   Genes: SLC25A10

1300. HMR_4854
   fumarate [cytosol] + succinate [mitochondria] -> fumarate [mitochondria] + succinate [cytosol]
   Genes: SLC25A10

1301. HMR_3971
   fumarate [mitochondria] + Pi [cytosol] -> fumarate [cytosol] + Pi [mitochondria]
   Genes: SLC25A10

1302. HMR_4855
   fumarate [cytosol] + malate [mitochondria] -> fumarate [mitochondria] + malate [cytosol]
   Genes: SLC25A11

1303. (reversible)
   fumarate [mitochondria] + succinate [cytosol] -> fumarate [cytosol] + succinate [mitochondria]
   Genes: SLC25A10

1304. HMR_6521
   fumarate [cytosol] + thiosulfate [mitochondria] -> fumarate [mitochondria] + thiosulfate [cytosol]
   Genes: SLC25A10

1305. (reversible)
   fumarate [mitochondria] + malate [cytosol] -> fumarate [cytosol] + malate [mitochondria]
   Genes: SLC25A11

1306. HMR_8741
   fumarate [cytosol] + sulfite [mitochondria] -> fumarate [mitochondria] + sulfite [cytosol]
   Genes: SLC25A10

1307. (reversible)
   fumarate [mitochondria] + thiosulfate [cytosol] -> fumarate [cytosol] + thiosulfate [mitochondria]
   Genes: SLC25A10

1308. HMR_8742
   fumarate [cytosol] + sulfate [mitochondria] -> fumarate [mitochondria] + sulfate [cytosol]
   Genes: SLC25A10

1309. (reversible)
   fumarate [mitochondria] + sulfite [cytosol] -> fumarate [cytosol] + sulfite [mitochondria]
   Genes: SLC25A10

1310. (reversible)
   fumarate [cytosol] + Pi [mitochondria] -> fumarate [mitochondria] + Pi [cytosol]
   Genes: SLC25A10

1311. (reversible)
   fumarate [mitochondria] + sulfate [cytosol] -> fumarate [cytosol] + sulfate [mitochondria]
   Genes: SLC25A10

1312. HMR_4867
   malate [cytosol] + sulfate [mitochondria] -> malate [mitochondria] + sulfate [cytosol]
   Genes: SLC25A10

1313. HMR_4865
   malate [mitochondria] + Pi [cytosol] -> malate [cytosol] + Pi [mitochondria]
   Genes: SLC25A10

1314. HMR_4868
   malate [cytosol] + sulfite [mitochondria] -> malate [mitochondria] + sulfite [cytosol]
   Genes: SLC25A10

1315. HMR_6291
   H+ [cytosol] + isocitrate [cytosol] + malate [mitochondria] -> H+ [mitochondria] + isocitrate [mitochondria] + malate [cytosol]
   Genes: SLC25A1

1316. HMR_6297
   isocitrate [mitochondria] + PEP [cytosol] -> isocitrate [cytosol] + PEP [mitochondria]
   Genes: SLC25A1

1317. HMR_6292
   H+ [cytosol] + isocitrate [cytosol] + oxalate [mitochondria] -> H+ [mitochondria] + isocitrate [mitochondria] + oxalate [cytosol]
   Genes: SLC25A1

1318. Mitochondrial Carrier (Mc) Tcdb:2.A.29.7.2
   isocitrate [mitochondria] + malate [cytosol] -> isocitrate [cytosol] + malate [mitochondria]
   Genes: SLC25A1

1319. HMR_6986
   isocitrate [cytosol] -> isocitrate [peroxisome]

1320. (reversible)
   isocitrate [peroxisome] -> isocitrate [cytosol]

1321. (reversible)
   citrate [mitochondria] + isocitrate [cytosol] -> citrate [cytosol] + isocitrate [mitochondria]
   Genes: SLC25A1

1322. HMR_6287
   citrate [cytosol] + H+ [cytosol] + succinate [mitochondria] -> citrate [mitochondria] + H+ [mitochondria] + succinate [cytosol]
   Genes: SLC25A1

1323. HMR_4971
   citrate [mitochondria] + PEP [cytosol] -> citrate [cytosol] + PEP [mitochondria]
   Genes: SLC25A1

1324. HMR_6288
   citrate [cytosol] + H+ [cytosol] + oxalate [mitochondria] -> citrate [mitochondria] + H+ [mitochondria] + oxalate [cytosol]
   Genes: SLC25A1

1325. Mitochondrial Carrier (Mc) Tcdb:2.A.29.7.2
   citrate [mitochondria] + oxalate [cytosol] -> citrate [cytosol] + oxalate [mitochondria]
   Genes: SLC25A1

1326. Citrate Transport, Mitochondrial, EC 4.2.1.56
   citrate [cytosol] + malate [mitochondria] -> citrate [mitochondria] + malate [cytosol]
   Genes: SLC25A1

1327. Citrate Transport, Mitochondrial (reversible), EC 4.2.1.56
   citrate [mitochondria] + malate [cytosol] -> citrate [cytosol] + malate [mitochondria]
   Genes: SLC25A1

1328. Mitochondrial Carrier (Mc) Tcdb:2.A.29.7.2
   citrate [cytosol] + succinate [mitochondria] -> citrate [mitochondria] + succinate [cytosol]
   Genes: SLC25A1

1329. Mitochondrial Carrier (Mc) Tcdb:2.A.29.7.2 (reversible)
   citrate [mitochondria] + succinate [cytosol] -> citrate [cytosol] + succinate [mitochondria]
   Genes: SLC25A1

1330. (reversible)
   citrate [cytosol] + PEP [mitochondria] -> citrate [mitochondria] + PEP [cytosol]
   Genes: SLC25A1

1331. (reversible)
   cis-aconitate [mitochondria] + citrate [cytosol] -> cis-aconitate [cytosol] + citrate [mitochondria]
   Genes: SLC25A1

1332. HMR_6294
   cis-aconitate [cytosol] + H+ [cytosol] + succinate [mitochondria] -> cis-aconitate [mitochondria] + H+ [mitochondria] + succinate [cytosol]
   Genes: SLC25A1

1333. Mitochondrial Carrier (Mc) Tcdb:2.A.29.7.2
   cis-aconitate [mitochondria] + succinate [cytosol] -> cis-aconitate [cytosol] + succinate [mitochondria]
   Genes: SLC25A1

1334. HMR_6295
   cis-aconitate [cytosol] + H+ [cytosol] + malate [mitochondria] -> cis-aconitate [mitochondria] + H+ [mitochondria] + malate [cytosol]
   Genes: SLC25A1

1335. Mitochondrial Carrier (Mc) Tcdb:2.A.29.7.2
   cis-aconitate [mitochondria] + malate [cytosol] -> cis-aconitate [cytosol] + malate [mitochondria]
   Genes: SLC25A1

1336. HMR_6296
   cis-aconitate [cytosol] + H+ [cytosol] + oxalate [mitochondria] -> cis-aconitate [mitochondria] + H+ [mitochondria] + oxalate [cytosol]
   Genes: SLC25A1

1337. Mitochondrial Carrier (Mc) Tcdb:2.A.29.7.2
   cis-aconitate [mitochondria] + oxalate [cytosol] -> cis-aconitate [cytosol] + oxalate [mitochondria]
   Genes: SLC25A1

1338. (reversible)
   cis-aconitate [cytosol] + PEP [mitochondria] -> cis-aconitate [mitochondria] + PEP [cytosol]
   Genes: SLC25A1

1339. (reversible)
   cis-aconitate [mitochondria] + isocitrate [cytosol] -> cis-aconitate [cytosol] + isocitrate [mitochondria]
   Genes: SLC25A1

1340. Mitochondrial Carrier (Mc) Tcdb:2.A.29.7.2 (reversible)
   AKG [mitochondria] + cis-aconitate [cytosol] -> AKG [cytosol] + cis-aconitate [mitochondria]
   Genes: SLC25A1

1341. Mitochondrial Carrier (Mc) Tcdb:2.A.29.7.2 (reversible)
   cis-aconitate [cytosol] + succinate [mitochondria] -> cis-aconitate [mitochondria] + succinate [cytosol]
   Genes: SLC25A1

1342. HMR_4864
   succinate [cytosol] + sulfite [mitochondria] -> succinate [mitochondria] + sulfite [cytosol]
   Genes: SLC25A10

1343. HMR_4862
   Pi [cytosol] + succinate [mitochondria] -> Pi [mitochondria] + succinate [cytosol]
   Genes: SLC25A10

1344. Mitochondrial Carrier (Mc) Tcdb:2.A.29.7.2
   isocitrate [mitochondria] + succinate [cytosol] -> isocitrate [cytosol] + succinate [mitochondria]
   Genes: SLC25A1

1345. (reversible)
   isocitrate [cytosol] + PEP [mitochondria] -> isocitrate [mitochondria] + PEP [cytosol]
   Genes: SLC25A1

1346. Mitochondrial Carrier (Mc) Tcdb:2.A.29.7.2
   isocitrate [mitochondria] + oxalate [cytosol] -> isocitrate [cytosol] + oxalate [mitochondria]
   Genes: SLC25A1

1347. Mitochondrial Carrier (Mc) Tcdb:2.A.29.7.2 (reversible)
   isocitrate [cytosol] + malate [mitochondria] -> isocitrate [mitochondria] + malate [cytosol]
   Genes: SLC25A1

1348. HMR_6522
   malate [cytosol] + thiosulfate [mitochondria] -> malate [mitochondria] + thiosulfate [cytosol]
   Genes: SLC25A10

1349. (reversible)
   malate [mitochondria] + sulfate [cytosol] -> malate [cytosol] + sulfate [mitochondria]
   Genes: SLC25A10

1350. (reversible)
   malate [cytosol] + Pi [mitochondria] -> malate [mitochondria] + Pi [cytosol]
   Genes: SLC25A10

1351. (reversible)
   malate [mitochondria] + sulfite [cytosol] -> malate [cytosol] + sulfite [mitochondria]
   Genes: SLC25A10

1352. HMR_4872
   malonate [cytosol] + sulfite [mitochondria] -> malonate [mitochondria] + sulfite [cytosol]
   Genes: SLC25A10

1353. HMR_4870
   malonate [mitochondria] + Pi [cytosol] -> malonate [cytosol] + Pi [mitochondria]
   Genes: SLC25A10

1354. HMR_4871
   malonate [cytosol] + sulfate [mitochondria] -> malonate [mitochondria] + sulfate [cytosol]
   Genes: SLC25A10

1355. (reversible)
   malonate [mitochondria] + sulfate [cytosol] -> malonate [cytosol] + sulfate [mitochondria]
   Genes: SLC25A10

1356. (reversible)
   malonate [cytosol] + Pi [mitochondria] -> malonate [mitochondria] + Pi [cytosol]
   Genes: SLC25A10

1357. (reversible)
   malonate [mitochondria] + sulfite [cytosol] -> malonate [cytosol] + sulfite [mitochondria]
   Genes: SLC25A10

1358. (reversible)
   succinate [mitochondria] + sulfite [cytosol] -> succinate [cytosol] + sulfite [mitochondria]
   Genes: SLC25A10

1359. (reversible)
   Pi [mitochondria] + succinate [cytosol] -> Pi [cytosol] + succinate [mitochondria]
   Genes: SLC25A10

1360. Mitochondrial Carrier (Mc) Tcdb:2.A.29.7.2 (reversible)
   isocitrate [cytosol] + succinate [mitochondria] -> isocitrate [mitochondria] + succinate [cytosol]
   Genes: SLC25A1

1361. (No1)
   2 ferricytochrome C [mitochondria] + H2O [cytosol] + sulfite [cytosol] + 9.8853e-06 prot_P51687 [extracellular] -> 2 ferrocytochrome C [mitochondria] + 2 H+ [cytosol] + sulfate [cytosol]
   Genes: SUOX

1362. (reversible)
   malate [mitochondria] + thiosulfate [cytosol] -> malate [cytosol] + thiosulfate [mitochondria]
   Genes: SLC25A10

1363. Mitochondrial Carrier (Mc) Tcdb:2.A.29.7.2 (reversible)
   cis-aconitate [cytosol] + malate [mitochondria] -> cis-aconitate [mitochondria] + malate [cytosol]
   Genes: SLC25A1

1364. Mitochondrial Carrier (Mc) Tcdb:2.A.29.7.2 (reversible)
   isocitrate [cytosol] + oxalate [mitochondria] -> isocitrate [mitochondria] + oxalate [cytosol]
   Genes: SLC25A1

1365. (reversible)
   oxalate [cytosol] + Pi [mitochondria] -> oxalate [mitochondria] + Pi [cytosol]
   Genes: SLC25A10

1366. HMR_6331
   oxalate [mitochondria] + Pi [cytosol] -> oxalate [cytosol] + Pi [mitochondria]
   Genes: SLC25A10

1367. Mitochondrial Carrier (Mc) Tcdb:2.A.29.7.2 (reversible)
   citrate [cytosol] + oxalate [mitochondria] -> citrate [mitochondria] + oxalate [cytosol]
   Genes: SLC25A1

1368. Mitochondrial Carrier (Mc) Tcdb:2.A.29.7.2 (reversible)
   cis-aconitate [cytosol] + oxalate [mitochondria] -> cis-aconitate [mitochondria] + oxalate [cytosol]
   Genes: SLC25A1

1369. HMR_8076
   2 HCO3- [cytosol] + Na+ [cytosol] -> 2 HCO3- [extracellular] + Na+ [extracellular]
   Genes: SLC4A7

1370. HMR_8077
   3 HCO3- [cytosol] + Na+ [cytosol] -> 3 HCO3- [extracellular] + Na+ [extracellular]
   Genes: SLC4A7

1371. Resistance-Nodulation-Cell Division (Rnd) Tcdb:2.A.60.1.14
   HCO3- [cytosol] + S-glutathionyl-2-4-dinitrobenzene [cytosol] + Chenodeoxycholate [extracellular] -> HCO3- [extracellular] + S-glutathionyl-2-4-dinitrobenzene [extracellular] + Chenodeoxycholate [cytosol]
   Genes: SLCO1A2

1372. Formation of Sulfochenodeoxycholate (No1)
   PAPS [cytosol] + Chenodeoxycholate [cytosol] + 0.010381 prot_Q06520 [extracellular] -> H+ [cytosol] + PAP [cytosol] + sulfochenodeoxycholate [cytosol]
   Genes: SULT2A1

1373. Transport of Bile Acid, Sulfochenodeoxycholate, Active Transport
   ATP [cytosol] + H2O [cytosol] + sulfochenodeoxycholate [cytosol] -> ADP [cytosol] + H+ [cytosol] + Pi [cytosol] + sulfochenodeoxycholate [extracellular]
   Genes: ABCG2 or ABCC4

1374. Taurocholic acid 3-sulfate transport via bicarbonate countertransport
   HCO3- [cytosol] + Taurocholic acid 3-sulfate [extracellular] -> HCO3- [extracellular] + Taurocholic acid 3-sulfate [cytosol]
   Genes: SLCO1B3

1375. Taurocholic acid 3-sulfate ABC bile acid transporter
   ATP [cytosol] + H2O [cytosol] + Taurocholic acid 3-sulfate [cytosol] -> ADP [cytosol] + H+ [cytosol] + Pi [cytosol] + Taurocholic acid 3-sulfate [extracellular]
   Genes: ABCG2 or ABCC4

1376. Taurochenodeoxycholic acid 3-sulfate transport via bicarbonate countertransport
   HCO3- [cytosol] + Taurochenodeoxycholic acid 3-sulfate [extracellular] -> HCO3- [extracellular] + Taurochenodeoxycholic acid 3-sulfate [cytosol]
   Genes: SLCO1B3

1377. Taurochenodeoxycholic acid 3-sulfate ABC bile acid transporter
   ATP [cytosol] + H2O [cytosol] + Taurochenodeoxycholic acid 3-sulfate [cytosol] -> ADP [cytosol] + H+ [cytosol] + Pi [cytosol] + Taurochenodeoxycholic acid 3-sulfate [extracellular]
   Genes: ABCG2 or ABCC4

1378. Taurodeoxycholic acid 3-sulfate transport via bicarbonate countertransport
   HCO3- [cytosol] + Taurodeoxycholic acid 3-sulfate [extracellular] -> HCO3- [extracellular] + Taurodeoxycholic acid 3-sulfate [cytosol]
   Genes: SLCO1B3

1379. Taurodeoxycholic acid 3-sulfate ABC bile acid transporter
   ATP [cytosol] + H2O [cytosol] + Taurodeoxycholic acid 3-sulfate [cytosol] -> ADP [cytosol] + H+ [cytosol] + Pi [cytosol] + Taurodeoxycholic acid 3-sulfate [extracellular]
   Genes: ABCG2 or ABCC4

1380. Tauroursodeoxycholic acid 3-sulfate transport via bicarbonate countertransport
   HCO3- [cytosol] + Tauroursodeoxycholic acid 3-sulfate [extracellular] -> HCO3- [extracellular] + Tauroursodeoxycholic acid 3-sulfate [cytosol]
   Genes: SLCO1B3

1381. Tauroursodeoxycholic acid 3-sulfate ABC bile acid transporter
   ATP [cytosol] + H2O [cytosol] + Tauroursodeoxycholic acid 3-sulfate [cytosol] -> ADP [cytosol] + H+ [cytosol] + Pi [cytosol] + Tauroursodeoxycholic acid 3-sulfate [extracellular]
   Genes: ABCG2 or ABCC4

1382. Ursocholic acid transport via bicarbonate countertransport
   HCO3- [cytosol] + Ursocholic acid; 3alpha,7beta,12alpha-Trihydroxy-5beta-cholan-24-oic acid; 3alpha,7beta,12alpha-Trihydroxy-5beta-cholanic acid; 7beta-Hydroxyisocholic acid; 7-Epicholic acid [extracellular] -> HCO3- [extracellular] + Ursocholic acid; 3alpha,7beta,12alpha-Trihydroxy-5beta-cholan-24-oic acid; 3alpha,7beta,12alpha-Trihydroxy-5beta-cholanic acid; 7beta-Hydroxyisocholic acid; 7-Epicholic acid [cytosol]
   Genes: SLC51A

1383. Ursocholic acid ABC bile acid transporter
   ATP [cytosol] + H2O [cytosol] + Ursocholic acid; 3alpha,7beta,12alpha-Trihydroxy-5beta-cholan-24-oic acid; 3alpha,7beta,12alpha-Trihydroxy-5beta-cholanic acid; 7beta-Hydroxyisocholic acid; 7-Epicholic acid [cytosol] -> ADP [cytosol] + H+ [cytosol] + Pi [cytosol] + Ursocholic acid; 3alpha,7beta,12alpha-Trihydroxy-5beta-cholan-24-oic acid; 3alpha,7beta,12alpha-Trihydroxy-5beta-cholanic acid; 7beta-Hydroxyisocholic acid; 7-Epicholic acid [extracellular]
   Genes: ABCC4

1384. Ursodeoxycholic acid 3-sulfate transport via bicarbonate countertransport
   HCO3- [cytosol] + Ursodeoxycholic acid 3-sulfate [extracellular] -> HCO3- [extracellular] + Ursodeoxycholic acid 3-sulfate [cytosol]
   Genes: SLCO1B3

1385. Ursodeoxycholic acid 3-sulfate ABC bile acid transporter
   ATP [cytosol] + H2O [cytosol] + Ursodeoxycholic acid 3-sulfate [cytosol] -> ADP [cytosol] + H+ [cytosol] + Pi [cytosol] + Ursodeoxycholic acid 3-sulfate [extracellular]
   Genes: ABCG2 or ABCC4

1386. Ursodeoxycholic acid transport via bicarbonate countertransport
   HCO3- [cytosol] + ursodeoxycholate [extracellular] -> HCO3- [extracellular] + ursodeoxycholate [cytosol]
   Genes: SLC51A

1387. Transport of Bile Acid, Ursodeoxycholate, Active Transport
   ATP [cytosol] + H2O [cytosol] + ursodeoxycholate [cytosol] -> ADP [cytosol] + H+ [cytosol] + Pi [cytosol] + ursodeoxycholate [extracellular]
   Genes: ABCC4

1388. HMR_8935
   ATP [cytosol] + H2O [cytosol] + prostaglandin E2 [cytosol] -> ADP [cytosol] + Pi [cytosol] + prostaglandin E2 [extracellular]
   Genes: ABCC4

1389. HMR_6246
   prostaglandin E2 [extracellular] -> prostaglandin E2 [cytosol]
   Genes: SLCO3A1

1390. Prostaglandine E2 Transport (ATP-Dependent)
   ATP [cytosol] + H2O [cytosol] + prostaglandin E2 [cytosol] -> ADP [cytosol] + H+ [cytosol] + Pi [cytosol] + prostaglandin E2 [extracellular]
   Genes: ABCC4

1391. HMR_5444
   ATP [cytosol] + H2O [cytosol] + S-glutathionyl-2-4-dinitrobenzene [cytosol] -> ADP [cytosol] + Pi [cytosol] + S-glutathionyl-2-4-dinitrobenzene [extracellular]
   Genes: ABCC5

1392. ATP-Binding Cassette (ABC) Tcdb:3.A.1.208.15, EC 2.3.1.86
   ATP [cytosol] + H2O [cytosol] + S-glutathionyl-2-4-dinitrobenzene [cytosol] -> ADP [cytosol] + H+ [cytosol] + Pi [cytosol] + S-glutathionyl-2-4-dinitrobenzene [extracellular]
   Genes: ABCC5

1393. HMR_5445
   ATP [cytosol] + H2O [cytosol] + S-glutathionyl-ethacrynic acid [cytosol] -> ADP [cytosol] + Pi [cytosol] + S-glutathionyl-ethacrynic acid [extracellular]
   Genes: ABCC5

1394. ATP-Binding Cassette (ABC) Tcdb:3.A.1.208.15, EC 2.3.1.86
   ATP [cytosol] + H2O [cytosol] + S-glutathionyl-ethacrynic acid [cytosol] -> ADP [cytosol] + H+ [cytosol] + Pi [cytosol] + S-glutathionyl-ethacrynic acid [extracellular]
   Genes: ABCC5

1395. ATP-Binding Cassette (ABC) Tcdb:3.A.1.208.15, EC 2.3.1.86
   ATP [cytosol] + glutathionyl-leukotriene C4 [cytosol] + H2O [cytosol] -> ADP [cytosol] + glutathionyl-leukotriene C4 [extracellular] + H+ [cytosol] + Pi [cytosol]
   Genes: ABCC5

1396. HMR_6526
   2 chloride [extracellular] + Na+ [extracellular] + NH4+ [extracellular] -> 2 chloride [cytosol] + Na+ [cytosol] + NH4+ [cytosol]
   Genes: SLC12A2

1397. HMR_6527
   chloride [extracellular] + NH4+ [extracellular] -> chloride [cytosol] + NH4+ [cytosol]
   Genes: SLC12A7 or SLC12A4 or SLC12A6

1398. HMR_6533
   2 chloride [extracellular] + hydroxide [cytosol] -> 2 chloride [cytosol] + hydroxide [extracellular]
   Genes: SLC26A6

1399. HMR_7682
   5-formyl-THF [cytosol] + hydroxide [extracellular] -> 5-formyl-THF [extracellular] + hydroxide [cytosol]
   Genes: SLC19A1

1400. 5-Formyltetrahydrofolate Transport via Anion Exchange
   5-formyl-THF [extracellular] + H2O [cytosol] -> 5-formyl-THF [cytosol] + H2O [extracellular]
   Genes: SLC19A1

1401. 5-Formyltetrahydrofolate Transport via Anion Exchange (reversible)
   5-formyl-THF [cytosol] + H2O [extracellular] -> 5-formyl-THF [extracellular] + H2O [cytosol]
   Genes: SLC19A1

1402. (reversible)
   5-formyl-THF [extracellular] + hydroxide [cytosol] -> 5-formyl-THF [cytosol] + hydroxide [extracellular]
   Genes: SLC19A1

1403. HMR_7683
   5-methyl-THF [cytosol] + hydroxide [extracellular] -> 5-methyl-THF [extracellular] + hydroxide [cytosol]
   Genes: SLC19A1

1404. 5-Methyltetrahydrofolate Transport via Anion Exchange
   5-methyl-THF [extracellular] + H2O [cytosol] -> 5-methyl-THF [cytosol] + H2O [extracellular]
   Genes: SLC19A1

1405. 5-Methyltetrahydrofolate Transport via Anion Exchange (reversible)
   5-methyl-THF [cytosol] + H2O [extracellular] -> 5-methyl-THF [extracellular] + H2O [cytosol]
   Genes: SLC19A1

1406. (reversible)
   5-methyl-THF [extracellular] + hydroxide [cytosol] -> 5-methyl-THF [cytosol] + hydroxide [extracellular]
   Genes: SLC19A1

1407. HMR_7684
   folate [cytosol] + hydroxide [extracellular] -> folate [extracellular] + hydroxide [cytosol]
   Genes: SLC19A1

1408. Folate Transport via Anion Antiport, EC 3.1.3.11
   folate [extracellular] + H2O [cytosol] -> folate [cytosol] + H2O [extracellular]
   Genes: SLC19A1

1409. HMR_5006
   folate [cytosol] -> folate [mitochondria]

1410. Folate Transport by ABCa11
   ATP [cytosol] + folate [cytosol] + H2O [cytosol] -> ADP [cytosol] + folate [extracellular] + H+ [cytosol] + Pi [cytosol]
   Genes: ABCC1 or ABCC5 or ABCG2 or ABCC4

1411. Transport of Folate
   folate [extracellular] + H+ [extracellular] -> folate [cytosol] + H+ [cytosol]
   Genes: SLC46A1

1412. Folate Transport via Anion Antiport (reversible), EC 3.1.3.11
   folate [cytosol] + H2O [extracellular] -> folate [extracellular] + H2O [cytosol]
   Genes: SLC19A1

1413. (reversible)
   folate [extracellular] + hydroxide [cytosol] -> folate [cytosol] + hydroxide [extracellular]
   Genes: SLC19A1

1414. HMR_7685
   hydroxide [extracellular] + THF [cytosol] -> hydroxide [cytosol] + THF [extracellular]
   Genes: SLC19A1

1415. HMR_7686
   hydroxide [cytosol] + thiamin-P [extracellular] -> hydroxide [extracellular] + thiamin-P [cytosol]
   Genes: SLC19A1

1416. HMR_7687
   3 hydroxide [extracellular] + thiamin-PPP [cytosol] -> 3 hydroxide [cytosol] + thiamin-PPP [extracellular]
   Genes: SLC19A1

1417. Hydroxyprogesterone Transport, Antiport
   20alpha-hydroxy-4-pregnen-3-one [extracellular] + hydroxide [cytosol] -> 20alpha-hydroxy-4-pregnen-3-one [cytosol] + hydroxide [extracellular]
   Genes: SLC19A1

1418. Hydroxyprogesterone Transport, Antiport (reversible)
   20alpha-hydroxy-4-pregnen-3-one [cytosol] + hydroxide [extracellular] -> 20alpha-hydroxy-4-pregnen-3-one [extracellular] + hydroxide [cytosol]
   Genes: SLC19A1

1419. Transport by Rfc into Extracellular Space
   hydroxide [cytosol] + 5,10-methylene-THF [extracellular] -> 5,10-methylene-THF [cytosol] + hydroxide [extracellular]
   Genes: SLC19A1

Subsystem: Transport reactions